Gut microbiome atlas model msp_0450: Pentose phosphate pathway
Organism: Clostridiales bacterium UBA4224 (metagenomic species pangenome msp_0450)
12 reactions.
The model file names no subsystems; reactions are grouped by the subsystem or pathway that their identifiers have in BiGG, VMH, KEGG or MetaCyc, so a group may be only a fragment of its pathway.

- ATP + D-Ribose => ADP + ribose-5-phosphate in the cytosol. ATP:D-ribose 5-phosphotransferase (EC 2.7.1.15), no gene assigned.
- ATP + ribose-5-phosphate => AMP + PRPP in the cytosol. ATP:D-ribose-5-phosphate pyrophosphotransferase (EC 2.7.6.1), no gene assigned.
- ribose-5-phosphate <=> D-Ribulose5-phosphate in the cytosol. D-Ribose-5-phosphate ketol-isomerase (EC 5.3.1.6), no gene assigned.
- D-Ribulose5-phosphate <=> D-Xylulose5-phosphate in the cytosol. D-Ribulose-5-phosphate 3-epimerase (EC 5.1.3.1), no gene assigned.
- Phosphate + H+ + D-Xylulose5-phosphate => H2O + Glyceraldehyde3-phosphate + Acetylphosphate in the cytosol. D-Xylulose 5-phosphate D-glyceraldehyde-3-phosphate-lyase (EC 4.1.2.9), no gene assigned.
- deoxyribose-5-phosphate <=> Acetaldehyde + Glyceraldehyde3-phosphate in the cytosol. 2-Deoxy-D-ribose-5-phosphate acetaldehyde-lyase (EC 4.1.2.4), no gene assigned.
- Glyceraldehyde3-phosphate + Sedoheptulose7-phosphate => ribose-5-phosphate + D-Xylulose5-phosphate in the cytosol. Sedoheptulose-7-phosphate:D-glyceraldehyde-3-phosphate (EC 2.2.1.1), no gene assigned.
- Ribose 1-phosphate <=> ribose-5-phosphate in the cytosol. D-Ribose 1,5-phosphomutase (EC 5.4.2.2, 5.4.2.7), no gene assigned.
- 2-Keto-3-deoxy-6-phosphogluconate <=> Pyruvate + Glyceraldehyde3-phosphate in the cytosol. 2-dehydro-3-deoxy-D-gluconate-6-phosphate (EC 4.1.2.14), no gene assigned.
- ATP + 2-keto-3-deoxygluconate => ADP + 2-Keto-3-deoxy-6-phosphogluconate in the cytosol. ATP:2-dehydro-3-deoxy-D-gluconate 6-phosphotransferase (EC 2.7.1.45), no gene assigned.
- deoxyribose-1-phosphate <=> deoxyribose-5-phosphate in the cytosol. 2-Deoxy-D-ribose 1-phosphate 1,5-phosphomutase (EC 5.4.2.7), no gene assigned.
- ADP + deoxyribose-5-phosphate <=> ATP + Thyminose in the cytosol. Deoxyribokinase (EC 2.7.1.15), no gene assigned.